# Cardiolipin Biosynthesis CL(14:1(11Z)/16:1(9Z)/18:1(9Z)/22:1(11Z)) (PW010214)

Organism: Saccharomyces cerevisiae S288C
Source: YMDB

## Proteins
Probable 1-acyl-sn-glycerol-3-phosphate acyltransferase (SLC1, YDL052C, P33333); Glycerol-3-phosphate O-acyltransferase 1 (GPT1, YBL011W, P32784); Glycerol-3-phosphate O-acyltransferase 2 (GPT2, YKR067W, P36148); Lysophospholipid acyltransferase (ALE1, YOR175C, Q08548); CDP-diacylglycerol--glycerol-3-phosphate 3-phosphatidyltransferase (PGS1, YCL004W, P25578); Phosphatidate cytidylyltransferase (CDS1, YBR029C, P38221); Cardiolipin synthase (CRD1, YDL142C, Q07560); Lipase 5 (TGL5, YOR081C, Q12043); Lipase 4 (TGL4, YKR089C, P36165); Phosphatidylglycerophosphatase GEP4, mitochondrial (GEP4, YHR100C, P38812); Taz1p (N1NWI7); Cld1p (N1P9W4); Mitochondrial distribution and morphology protein 35 (MDM35, YKL053C-A, O60200); Mitochondrial distribution and morphology protein 10 (MDM10, YAL010C, P18409); Maintenance of mitochondrial morphology protein 1 (MMM1, YLL006W, P41800); Mitochondrial distribution and morphology protein 34 (MDM34, YGL219C, P53083); Phosphatidate cytidylyltransferase, mitochondrial (TAM41, YGR046W, P53230); Protein UPS1, mitochondrial (UPS1, YLR193C, Q05776); Lysophosphatidic acid:oleoyl-CoA acyltransferase 1 (LOA1, YPR139C, Q06508); Mitochondrial distribution and morphology protein 12 (MDM12, YOL009C, Q92328)

## Metabolites
Coenzyme A; Glycerol 3-phosphate; Pyrophosphate; LPA(16:0/0:0); Cytidine triphosphate; Palmityl-CoA; Dihydroxyacetone phosphate; Cytidine monophosphate; NADPH; NADP; hexadec-2-enoyl-CoA; palmitoyl-CoA; hydron; water; phosphate; PA(16:0/16:1(9Z)); CL(14:1(11Z)/16:1(9Z)/18:1(9Z)/22:1(11Z)); 1-MLCL(0:0/16:0/16:0/16:0); 2-MLCL(16:0/16:0/16:0/0:0); CDP-DG(14:1(11Z)/16:1(9Z)); CDP-DG(16:0/16:0); PA(14:1(11Z)/16:1(9Z)); PGP(14:1(11Z)/16:1(9Z)); PG(14:1(11Z)/16:1(9Z)); Glycerone phosphate

## Reactions of these enzymes among the pathway's metabolites
1. PA(14:1(11Z)/16:1(9Z)) + Hydrogen Ion + Cytidine triphosphate => Pyrophosphate + CDP-DG(14:1(11Z)/16:1(9Z)); enzyme: Phosphatidate cytidylyltransferase (CDS1), Phosphatidate cytidylyltransferase, mitochondrial (TAM41)
2. CDP-DG(14:1(11Z)/16:1(9Z)) + Glycerol 3-phosphate => PGP(14:1(11Z)/16:1(9Z)) + Hydrogen Ion + Cytidine monophosphate; enzyme: CDP-diacylglycerol--glycerol-3-phosphate 3-phosphatidyltransferase (PGS1)
3. PGP(14:1(11Z)/16:1(9Z)) + Water => Phosphate + PG(14:1(11Z)/16:1(9Z)); enzyme: Phosphatidylglycerophosphatase GEP4, mitochondrial (GEP4)
4. PG(14:1(11Z)/16:1(9Z)) + CDP-DG(16:0/16:0) => Cytidine monophosphate + Hydrogen Ion + CL(14:1(11Z)/16:1(9Z)/18:1(9Z)/22:1(11Z)); enzyme: Cardiolipin synthase (CRD1)
5. CL(14:1(11Z)/16:1(9Z)/18:1(9Z)/22:1(11Z)) => 1-MLCL(0:0/16:0/16:0/16:0); enzyme: Cld1p (N1P9W4)
6. 2-MLCL(16:0/16:0/16:0/0:0) => CL(14:1(11Z)/16:1(9Z)/18:1(9Z)/22:1(11Z)); enzyme: Taz1p (N1NWI7)